AGORA2 Lactococcus lactis subsp cremoris A76: Terpenoid backbone biosynthesis
Organism: Lactococcus lactis subsp cremoris A76
6 reactions and 5 genes.
Reactions are grouped by the subsystem they have in other AGORA2 strains.

reaction | equation | compartment | EC | gene rule | PMID
1-deoxy-D-xylulose 5-phosphate synthase | Glyceraldehyde 3-phosphate + H+ + Pyruvate => CO2 + 1-deoxy-D-xylulose 5-phosphate | cytoplasm | 4.1.3.37 | LLH_RS03940 or LLH_RS05140 | -
geranylgeranyltranstransferase | 2-trans,6-trans,10-trans-geranylgeranyl diphosphate(3-) + Isopentenyl diphosphate => all-trans-Pentaprenyl diphosphate + Diphosphate | cytoplasm | 2.5.1.81 | LLH_RS07000 or LLH_RS01155 or LLH_RS06995 | -
trans-pentaprenyltranstransferase | Isopentenyl diphosphate + all-trans-Pentaprenyl diphosphate => all-trans-Hexaprenyl diphosphate + Diphosphate | cytoplasm | 2.5.1.90 | LLH_RS01155 or LLH_RS07000 or LLH_RS06995 | -
trans-hexaprenyltranstransferase | all-trans-Hexaprenyl diphosphate + Isopentenyl diphosphate => all-trans-Heptaprenyl diphosphate + Diphosphate | cytoplasm | 2.5.1.30 | (LLH_RS07000 or LLH_RS01155) and LLH_RS06995 | -
all-trans-Heptaprenyltransferase | all-trans-Heptaprenyl diphosphate + Isopentenyl diphosphate => all-trans-Octaprenyl diphosphate + Diphosphate | cytoplasm | 2.5.1.90 | - | -
prenyl transferase | Farnesyl diphosphate + 4 Isopentenyl diphosphate => all-trans-Heptaprenyl diphosphate + 4 Diphosphate | cytoplasm | 2.5.1.30 | - | -